1263763.3 (emmamglass/PATHGENN): Transport
Organism: Mycoplasmoides pneumoniae M1139
46 reactions.
The model file names no subsystems; reactions are grouped by the subsystem or pathway that their identifiers have in BiGG, VMH, KEGG or MetaCyc, so a group may be only a fragment of its pathway.

1. deoxycytidine transport via diffusion (extracellular to periplasm)
   Deoxycytidine [extracellular] <=> Deoxycytidine [cytosol]

2. Fructose transport via PEP:Pyr PTS (f6p generating)
   D-Fructose [extracellular] + Phosphoenolpyruvate [cytosol] => Pyruvate [cytosol] + D-fructose-6-phosphate [cytosol]

3. manganese transport in via permease (no H+)
   Mn2+ [extracellular] <=> Mn2+ [cytosol]

4. Cotransport of L-phenylalanine and H+
   2 L-Phenylalanine [extracellular] + 2 H+ [extracellular] <=> 2 L-Phenylalanine [cytosol] + 2 H+ [cytosol]

5. L-Valine Transport In Via Sodium Symport
   L-Valine [extracellular] + Na+ [extracellular] <=> L-Valine [cytosol] + Na+ [cytosol]

6. Cotransport of L-alanine and H+
   2 L-Alanine [extracellular] + 2 H+ [extracellular] <=> 2 L-Alanine [cytosol] + 2 H+ [cytosol]

7. Uracil Permease, EC 2.A.40.-.-
   Uracil [extracellular] + H+ [extracellular] <=> H+ [cytosol] + Uracil [cytosol]

8. calcium (Ca+2) transport via diffusion (extracellular to periplasm)
   Ca2+ [extracellular] <=> Ca2+ [cytosol]

9. Thiamine Transport Via Abc System, EC 7.6.2.p
   Thiamin [extracellular] + H2O [extracellular] + ATP [cytosol] => ADP [cytosol] + Phosphate [cytosol] + H+ [cytosol] + Thiamin [cytosol]

10. Pantothenate sodium symporter (periplasm)
   PAN [extracellular] + Na+ [extracellular] <=> PAN [cytosol] + Na+ [cytosol]

11. Dicarboxylate/tricarboxylate carrier (akg:icit)
   Isocitrate [extracellular] + 2-Oxoglutarate [extracellular] <=> Isocitrate [cytosol] + 2-Oxoglutarate [cytosol]

12. TRANS-RXN-227.cm
   Citrulline [extracellular] <=> Citrulline [cytosol]

13. deoxyadenosine transport via diffusion (extracellular to periplasm)
   Deoxyadenosine [extracellular] <=> Deoxyadenosine [cytosol]

14. Cotransport of L-methionine and H+
   2 L-Methionine [extracellular] + 2 H+ [extracellular] <=> 2 L-Methionine [cytosol] + 2 H+ [cytosol]

15. Na+/Proline-L Symporter
   L-Proline [extracellular] + Na+ [extracellular] <=> L-Proline [cytosol] + Na+ [cytosol]

16. Light_rxn_2
   3 ADP [cytosol] + 3 Phosphate [extracellular] + 14 H+ [extracellular] <=> 3 H2O [cytosol] + 3 ATP [cytosol] + 11 H+ [cytosol]

17. Chloride/Proton Antiport
   2 Cl- [extracellular] + H+ [extracellular] <=> 2 Cl- [cytosol] + H+ [cytosol]

18. Cotransport of L-histidine and H+
   2 L-Histidine [extracellular] + 2 H+ [extracellular] <=> 2 L-Histidine [cytosol] + 2 H+ [cytosol]

19. nitrate transport in via proton symport
   Nitrate [extracellular] + H+ [extracellular] <=> Nitrate [cytosol] + H+ [cytosol]

20. Nicotinamide Transport
   Nicotinamide [extracellular] <=> Nicotinamide [cytosol]

21. magnesium transport in/out via permease (no H+), EC 1.A.35.-.-
   Mg [extracellular] <=> Mg [cytosol]

22. Light_rxn_1
   2 NADPH [cytosol] + O2 [cytosol] + 14 H+ [cytosol] => 2 H2O [extracellular] + 2 NADP [cytosol] + 12 H+ [extracellular]

23. Nonpolar-Amino-Acid-Transporting Atpase, EC 3.6.3.22
   L-Tryptophan [extracellular] + H2O [extracellular] + ATP [cytosol] => L-Tryptophan [cytosol] + ADP [cytosol] + Phosphate [cytosol] + H+ [cytosol]

24. ATP phosphohydrolase (polar-amino-acid-importing), EC 3.6.3.21
   L-Tyrosine [extracellular] + H2O [extracellular] + ATP [cytosol] => ADP [cytosol] + Phosphate [cytosol] + H+ [cytosol] + L-Tyrosine [cytosol]

25. cobalt (Co+2) transport via diffusion (extracellular to periplasm)
   Co2+ [extracellular] <=> Co2+ [cytosol]

26. Phosphate Transport In/Out Via Three Na+ Symporter, EC 2.A.58.-.-
   Phosphate [extracellular] + 3 Na+ [extracellular] <=> Phosphate [cytosol] + 3 Na+ [cytosol]

27. Cotransport of L-cysteine and H+
   2 L-Cysteine [extracellular] + 2 H+ [extracellular] <=> 2 H+ [cytosol] + 2 L-Cysteine [cytosol]

28. Oxalate transport via proton symport
   Oxalate [extracellular] + 2 H+ [extracellular] <=> Oxalate [cytosol] + 2 H+ [cytosol]

29. TRANS-RXN-213.ce
   Formate [extracellular] + Oxalate [extracellular] <=> Formate [cytosol] + Oxalate [cytosol]

30. Cotransport of L-leucine and H+
   2 H+ [extracellular] + 2 L-Leucine [extracellular] <=> 2 L-Leucine [cytosol] + 2 H+ [cytosol]

31. sulfate transport in via proton symport, EC 2.A.53.-.-
   Sulfate [extracellular] + H+ [extracellular] <=> Sulfate [cytosol] + H+ [cytosol]

32. Vitamin B6 Transport (Plasma Membrane)
   Pyridoxol [extracellular] <=> Pyridoxol [cytosol]

33. L-threonine transport via diffusion (extracellular to periplasm)
   L-Threonine [extracellular] <=> L-Threonine [cytosol]

34. Nonpolar-Amino-Acid-Transporting Atpase, EC 3.6.3.22
   L-Proline [extracellular] + H2O [extracellular] + ATP [cytosol] => ADP [cytosol] + Phosphate [cytosol] + H+ [cytosol] + L-Proline [cytosol]

35. Asparagine/Na+ symporter
   L-Asparagine [extracellular] + Na+ [extracellular] <=> L-Asparagine [cytosol] + Na+ [cytosol]

36. TRANS-RXN0-240.cp
   BIOT [extracellular] <=> BIOT [cytosol]

37. Folate Transport (Plasma Membrane)
   Folate [extracellular] <=> Folate [cytosol]

38. Riboflavin permease
   Riboflavin [extracellular] <=> Riboflavin [cytosol]

39. rxn46442_c, EC 7.2.4.d
   Malonate [extracellular] + H+ [extracellular] + Na+ [extracellular] <=> CO2 [cytosol] + Acetate [cytosol] + Na+ [cytosol]

40. sodium independent glutamine/arginine exchange
   L-Arginine [extracellular] + L-Glutamine [extracellular] <=> L-Arginine [cytosol] + L-Glutamine [cytosol]

41. Cotransport of L-serine and H+
   2 L-Serine [extracellular] + 2 H+ [extracellular] <=> 2 L-Serine [cytosol] + 2 H+ [cytosol]

42. Nonpolar-Amino-Acid-Transporting Atpase, EC 3.6.3.22
   L-Isoleucine [extracellular] + H2O [extracellular] + ATP [cytosol] => ADP [cytosol] + Phosphate [cytosol] + H+ [cytosol] + L-Isoleucine [cytosol]

43. Cotransport of L-glycine and H+
   2 Glycine [extracellular] + 2 H+ [extracellular] <=> 2 Glycine [cytosol] + 2 H+ [cytosol]

44. L-lysine transport via diffusion (extracellular to periplasm)
   L-Lysine [extracellular] <=> L-Lysine [cytosol]

45. aspartate-glutamate peroxisomal shuttle
   L-Glutamate [extracellular] + L-Aspartate [extracellular] <=> L-Glutamate [cytosol] + L-Aspartate [cytosol]

46. D-Glucose Transport Via Pep:Pyr Pts
   D-Glucose [extracellular] + Phosphoenolpyruvate [cytosol] => Pyruvate [cytosol] + D-glucose-6-phosphate [cytosol]